AGORA2 Fulvimarina pelagi DSM 15513: Terpenoid backbone biosynthesis
Organism: Fulvimarina pelagi DSM 15513
17 reactions and 8 genes.

1. 1-deoxy-D-xylulose 5-phosphate synthase (DXPS), EC 4.1.3.37
   Glyceraldehyde 3-phosphate + proton + Pyruvate → Carbon dioxide + 1-deoxy-D-xylulose 5-phosphate  (cytosol)
   Genes: AUL26_RS09750

2. 1-deoxy-D-xylulose reductoisomerase, reversible (DXPRIr), EC 1.1.1.267
   1-deoxy-D-xylulose 5-phosphate + proton + Nicotinamide adenine dinucleotide phosphate - reduced ⇌ 2-C-methyl-D-erythritol 4-phosphate + Nicotinamide adenine dinucleotide phosphate  (cytosol)

3. 2-C-methyl-D-erythritol 4-phosphate cytidylyltransferase (MEPCT), EC 2.7.7.60
   2-C-methyl-D-erythritol 4-phosphate + CTP + proton → 4-(cytidine 5-diphospho)-2-C-methyl-D-erythritol + Diphosphate  (cytosol)
   Genes: AUL26_RS00350

4. 4-(cytidine 5-diphospho)-2-C-methyl-D-erythritol kinase (CDPMEK), EC 2.7.1.148
   4-(cytidine 5-diphospho)-2-C-methyl-D-erythritol + ATP → 2-phospho-4-(cytidine 5-diphospho)-2-C-methyl-D-erythritol + ADP + proton  (cytosol)
   Genes: AUL26_RS03865

5. 2-C-methyl-D-erythritol 2,4-cyclodiphosphate synthase (MECDPS), EC 4.6.1.12
   2-phospho-4-(cytidine 5-diphospho)-2-C-methyl-D-erythritol → 2-C-methyl-D-erythritol 2,4-cyclodiphosphate + CMP  (cytosol)
   Genes: AUL26_RS00350

6. 2C-methyl-D-erythritol 2,4 cyclodiphosphate dehydratase (MECDPDH2), EC 1.17.7.1
   2-C-methyl-D-erythritol 2,4-cyclodiphosphate + Nicotinamide adenine dinucleotide - reduced → 1-hydroxy-2-methyl-2-(E)-butenyl 4-diphosphate + Water + Nicotinamide adenine dinucleotide  (cytosol)
   Genes: AUL26_RS06720

7. 1-hydroxy-2-methyl-2-(E)-butenyl 4-diphosphate reductase (dmpp) (DMPPS), EC 1.17.1.2
   1-hydroxy-2-methyl-2-(E)-butenyl 4-diphosphate + proton + Nicotinamide adenine dinucleotide - reduced → Dimethylallyl diphosphate + Water + Nicotinamide adenine dinucleotide  (cytosol)
   Genes: AUL26_RS12545

8. 4-hydroxy-3-methylbut-2-enyl diphosphate reductase (NADP), reversible (DMPPS2r), EC 1.17.1.2
   1-hydroxy-2-methyl-2-(E)-butenyl 4-diphosphate + proton + Nicotinamide adenine dinucleotide phosphate - reduced ⇌ Dimethylallyl diphosphate + Water + Nicotinamide adenine dinucleotide phosphate  (cytosol)
   Genes: AUL26_RS12545

9. 1-hydroxy-2-methyl-2-(E)-butenyl 4-diphosphate reductase (ipdp) (IPDPS), EC 1.17.1.2
   1-hydroxy-2-methyl-2-(E)-butenyl 4-diphosphate + proton + Nicotinamide adenine dinucleotide - reduced → Water + Isopentenyl diphosphate + Nicotinamide adenine dinucleotide  (cytosol)
   Genes: AUL26_RS12545

10. all-trans-Heptaprenyltransferase (HETT), EC 2.5.1.90
   all-trans-Heptaprenyl diphosphate + Isopentenyl diphosphate → all-trans-Octaprenyl diphosphate + Diphosphate  (cytosol)

11. trans-hexaprenyltranstransferase (HEXTT), EC 2.5.1.30
   all-trans-Hexaprenyl diphosphate + Isopentenyl diphosphate → all-trans-Heptaprenyl diphosphate + Diphosphate  (cytosol)

12. Hexaprenyl-pyrophosphate-synthase (IPFPHS), EC 2.5.1.83
   Farnesyl diphosphate + 3 Isopentenyl diphosphate → all-trans-Hexaprenyl diphosphate + 3 Diphosphate  (cytosol)

13. isopentenyl-diphosphateNAD(P)+ oxidoreductase (IPDPS2), EC 1.17.1.2
   1-hydroxy-2-methyl-2-(E)-butenyl 4-diphosphate + proton + Nicotinamide adenine dinucleotide phosphate - reduced → Water + Isopentenyl diphosphate + Nicotinamide adenine dinucleotide phosphate  (cytosol)
   Genes: AUL26_RS12545

14. geranylgeranyltransferase (GGT), EC 2.5.1.32
   2 2-trans,6-trans,10-trans-geranylgeranyl diphosphate(3-) ⇌ Prephytoene diphosphate + Diphosphate  (cytosol)
   Genes: AUL26_RS07735 or AUL26_RS11705

15. geranylgeranyltransferase (PPHTDK), EC 2.5.1.32
   Prephytoene diphosphate ⇌ Phytoene + Diphosphate  (cytosol)
   Genes: AUL26_RS07735 or AUL26_RS11705

16. geranylgeranyltransferase (PPHTDT), EC 2.5.1.32
   Prephytoene diphosphate ⇌ 15-cis-Phytoene + Diphosphate  (cytosol)
   Genes: AUL26_RS11705 or AUL26_RS07735

17. solanesyl-diphosphate:4-hydroxybenzoate nonaprenyltransferase (SDPNPT)
   4-hydroxybenzoate + all-trans-Nonaprenyl diphosphate; solanesyl diphosphate ⇌ Nonaprenyl-4-hydroxybenzoate + Diphosphate  (cytosol)
   Genes: AUL26_RS11715